Path2Models BMID000000142426: Arginine and proline metabolism
Organism: Staphylococcus aureus (strain JKD6008)
36 reactions and 26 genes.
The model assigns no subsystems; reactions are grouped by the KEGG pathway of their KEGG reaction, so a group may be only a fragment of its pathway. Arrows are two-way because the pipeline did not curate directions.

1. L-Glutamate:ammonia ligase (ADP-forming), EC 6.3.1.2
   H(+) + L-glutamine zwitterion + ADP + phosphate ⇌ NH4(+) + ATP + L-glutamate  (intracellular)
   Genes: SAA6008_01263

2. L-glutamate:NAD+ oxidoreductase (deaminating), EC 1.4.1.2, 1.4.1.3, 1.4.1.4
   H2O + NAD(+) + L-glutamate ⇌ H(+) + NADH(2-) + NH4(+) + 2-oxoglutarate  (intracellular)
   Genes: SAA6008_00911 or SAA6008_00475 or SAA6008_00476

3. L-Ornithine:2-oxo-acid aminotransferase, EC 2.6.1.13
   L-ornithinium(1+) + 2-oxoglutarate ⇌ L-glutamic 5-semialdehyde zwitterion + L-glutamate  (intracellular)
   Genes: SAA6008_00163 or SAA6008_00910

4. L-Glutamate 5-semialdehyde:NAD+ oxidoreductase, EC 1.5.1.12
   H2O + L-glutamic 5-semialdehyde zwitterion + NAD(+) ⇌ 2 H(+) + NADH(2-) + L-glutamate  (intracellular)
   Genes: SAA6008_02593

5. (S)-1-pyrroline-5-carboxylate:NAD+ oxidoreductase, EC 1.5.1.-, 1.5.1.12
   2 H2O + (S)-1-pyrroline-5-carboxylate + NAD(+) ⇌ H(+) + NADH(2-) + L-glutamate  (intracellular)
   Genes: SAA6008_02593

6. (S)-1-pyrroline-5-carboxylate:NADP+ oxidoreductase, EC 1.5.1.12
   2 H2O + (S)-1-pyrroline-5-carboxylate + NADP(+) ⇌ H(+) + NADPH + L-glutamate  (intracellular)
   Genes: SAA6008_02593

7. acetyl-CoA:L-glutamate N-acetyltransferase, EC 2.1.4.1, 2.3.1.1
   H(+) + CoA + N-acetyl-L-glutamate(2-) ⇌ acetyl-CoA(4-) + L-glutamate  (intracellular)
   Genes: SAA6008_00161

8. N2-Acetyl-L-ornithine:L-glutamate N-acetyltransferase, EC 2.3.1.35
   L-ornithinium(1+) + N-acetyl-L-glutamate(2-) ⇌ N(2)-acetyl-L-ornithine zwitterion + L-glutamate  (intracellular)
   Genes: SAA6008_00161

9. N2-Acetyl-L-ornithine amidohydrolase, EC 3.5.1.14, 3.5.1.16
   H2O + N(2)-acetyl-L-ornithine zwitterion ⇌ L-ornithinium(1+) + acetate  (intracellular)
   Genes: SAA6008_00161

10. Carbamoyl-phosphate:L-ornithine carbamoyltransferase, EC 2.1.3.3
   H(+) + L-citrulline zwitterion + phosphate ⇌ L-ornithinium(1+) + carbamoyl phosphate(2-)  (intracellular)
   Genes: SAA6008_01121 or SAA6008_02693

11. L-Arginine amidinohydrolase, EC 3.5.3.1
   H2O + L-argininium(1+) ⇌ L-ornithinium(1+) + urea  (intracellular)
   Genes: SAA6008_02201

12. L-ornithine ammonia-lyase (cyclizing; L-proline-forming), EC 4.3.1.12
   L-ornithinium(1+) ⇌ L-proline + NH4(+)  (intracellular)
   Genes: SAA6008_00095

13. Urea amidohydrolase, EC 3.5.1.5
   2 H(+) + urea + H2O ⇌ CO(2) + 2 NH4(+)  (intracellular)
   Genes: SAA6008_02324 or SAA6008_02325 or SAA6008_02326

14. ATP:carbamate phosphotransferase, EC 2.7.2.2
   2 H(+) + carbamoyl phosphate(2-) + ADP ⇌ CO(2) + NH4(+) + ATP  (intracellular)
   Genes: SAA6008_01122 or SAA6008_02691

15. Carbon-dioxide:ammonia ligase (ADP-forming,carbamate-phosphorylating), EC 6.3.4.16
   3 H(+) + carbamoyl phosphate(2-) + 2 ADP + phosphate ⇌ CO(2) + NH4(+) + H2O + 2 ATP  (intracellular)
   Genes: SAA6008_01122 or SAA6008_02691

16. L-Arginine iminohydrolase, EC 3.5.3.15, 3.5.3.6
   H2O + L-argininium(1+) ⇌ NH4(+) + L-citrulline zwitterion  (intracellular)
   Genes: SAA6008_02694 or SAA6008_01935

17. L-Citrulline:L-aspartate ligase (AMP-forming), EC 6.3.4.5
   H(+) + diphosphate(3-) + AMP + (N(omega)-L-arginino)succinate(1-) ⇌ L-citrulline zwitterion + ATP + L-aspartate(1-)  (intracellular)
   Genes: SAA6008_00914

18. N-(omega)-Hydroxyarginine,NADPH:oxygen oxidoreductase (nitric-oxide-forming), EC 1.14.13.165, 1.14.13.39
   H(+) + 2 H2O + 2 L-citrulline zwitterion + 2 nitric oxide + NADP(+) ⇌ 2 H(+) + 2 N(omega)-hydroxyarginine + 2 dioxygen + NADPH  (intracellular)
   Genes: SAA6008_01935

19. L-Arginine,NADPH:oxygen oxidoreductase (N-(omega)-hydroxyarginine-forming), EC 1.14.13.165, 1.14.13.39
   H(+) + dioxygen + NADPH + L-argininium(1+) ⇌ H(+) + N(omega)-hydroxyarginine + H2O + NADP(+)  (intracellular)
   Genes: SAA6008_01935

20. N-acetyl-L-glutamate-5-semialdehyde:NADP+ 5-oxidoreductase (phosphrylating), EC 1.2.1.38
   H(+) + N-acetyl-L-gamma-glutamyl phosphate(3-) + NADPH ⇌ 2-acetamido-5-oxopentanoate + NADP(+) + phosphate  (intracellular)
   Genes: SAA6008_00162

21. L-Proline:NADP+ 5-oxidoreductase, EC 1.5.1.2
   2 H(+) + (S)-1-pyrroline-5-carboxylate + NADPH ⇌ L-proline + NADP(+)  (intracellular)
   Genes: SAA6008_01472 or SAA6008_01739

22. trans-4-Hydroxy-L-proline:NADP+ 5-oxidoreductase, EC 1.5.1.12, 1.5.1.2
   H(+) + H(+) + NADPH + 1-pyrroline-3-hydroxy-5-carboxylate ⇌ NADP(+) + trans-4-hydroxy-L-proline zwitterion  (intracellular)
   Genes: SAA6008_01472

23. trans-4-Hydroxy-L-proline:NAD+ 5-oxidoreductase, EC 1.5.1.12, 1.5.1.2
   H(+) + H(+) + NADH(2-) + 1-pyrroline-3-hydroxy-5-carboxylate ⇌ NAD(+) + trans-4-hydroxy-L-proline zwitterion  (intracellular)
   Genes: SAA6008_01472

24. trans-4-Hydroxy-L-proline:(acceptor) oxidoreductase, EC 1.5.-.-, 1.5.1.12, 1.5.99.8
   H(+) + FADH2 + 1-pyrroline-3-hydroxy-5-carboxylate ⇌ trans-4-hydroxy-L-proline zwitterion + FAD  (intracellular)
   Genes: SAA6008_01472

25. L-Proline:NAD+ 5-oxidoreductase, EC 1.5.1.2, 1.5.99.8
   H(+) + H(+) + NADH(2-) + (S)-1-pyrroline-5-carboxylate ⇌ L-proline + NAD(+)  (intracellular)
   Genes: SAA6008_01472 or SAA6008_01739

26. L-1-Pyrroline-3-hydroxy-5-carboxylate:NAD+ oxidoreductase, EC 1.5.1.-, 1.5.1.12
   2 H2O + NAD(+) + 1-pyrroline-3-hydroxy-5-carboxylate ⇌ H(+) + NADH(2-) + 4-hydroxy-L-glutamate(1-)  (intracellular)
   Genes: SAA6008_02593

27. L-1-Pyrroline-3-hydroxy-5-carboxylate:NADP+ oxidoreductase, EC 1.5.1.12
   2 H2O + NADP(+) + 1-pyrroline-3-hydroxy-5-carboxylate ⇌ H(+) + 4-hydroxy-L-glutamate(1-) + NADPH  (intracellular)
   Genes: SAA6008_02593

28. L-erythro-4-Hydroxyglutamate:NAD+ oxidoreductase, EC 1.5.1.12, 1.5.99.8
   H2O + L-4-hydroxyglutamate semialdehyde + NAD(+) ⇌ 2 H(+) + NADH(2-) + 4-hydroxy-L-glutamate(1-)  (intracellular)
   Genes: SAA6008_02593 or SAA6008_01739

29. D-Aspartate:2-oxoglutarate aminotransferase, EC 2.6.1.21
   4-hydroxy-L-glutamate(1-) + oxaloacetate ⇌ D-4-hydroxy-2-oxoglutarate + D-aspartate(1-)  (intracellular)
   Genes: SAA6008_01722

30. L-erythro-4-hydroxyglutamate:2-oxoglutarate aminotransferase, EC 2.6.1.1, 2.6.1.23
   2-oxoglutarate + 4-hydroxy-L-glutamate(1-) ⇌ L-glutamate + D-4-hydroxy-2-oxoglutarate  (intracellular)
   Genes: SAA6008_01722

31. L-Glutamine amidohydrolase, EC 1.4.1.13, 1.4.7.1, 3.5.1.2, 3.5.1.38, 4.3.3.6, 6.3.5.4, 6.3.5.5
   H2O + L-glutamine zwitterion ⇌ NH4(+) + L-glutamate  (intracellular)
   Genes: SAA6008_01263

32. L-Glutamate:NADP+ oxidoreductase (deaminating), EC 1.4.1.13, 1.4.1.2, 1.4.1.3, 1.4.1.4
   H2O + NADP(+) + L-glutamate ⇌ H(+) + NH4(+) + 2-oxoglutarate + NADPH  (intracellular)
   Genes: SAA6008_00475 or SAA6008_00476 or SAA6008_00911

33. L-proline:(acceptor) oxidoreductase, EC 1.5.99.8
   H(+) + AH2 + (S)-1-pyrroline-5-carboxylate ⇌ L-proline + an oxidized electron acceptor  (intracellular)
   Genes: SAA6008_01739 or SAA6008_01472

34. L-Arginine,NADPH:oxygen oxidoreductase (nitric-oxide-forming), EC 1.14.13.165, 1.14.13.39
   4 H2O + 2 L-citrulline zwitterion + 2 nitric oxide + 3 NADP(+) ⇌ H(+) + 4 dioxygen + 3 NADPH + 2 L-argininium(1+)  (intracellular)
   Genes: SAA6008_01935 or SAA6008_02694

35. 2-(Nomega-L-arginino)succinate arginine-lyase (fumarate-forming), EC 4.3.2.1
   L-argininium(1+) + fumarate(2-) ⇌ (N(omega)-L-arginino)succinate(1-)  (intracellular)
   Genes: SAA6008_00913

36. ATP:N-acetyl-L-glutamate 5-phosphotransferase, EC 2.7.2.8
   ATP + N-acetyl-L-glutamate(2-) ⇌ N-acetyl-L-gamma-glutamyl phosphate(3-) + ADP  (intracellular)
   Genes: SAA6008_00160